One subsystem of KBase model GCF_000940995.1, a genome-scale metabolic model of Photobacterium gaetbulicola Gung47: 12 reactions and 15 genes.
The model file names no subsystems; reactions are grouped by the subsystem or pathway that their identifiers have in BiGG, VMH, KEGG or MetaCyc, so a group may be only a fragment of its pathway.

1. ATP:D-tagatose-6-phosphate 1-phosphotransferase, EC 2.7.1.11, 2.7.1.144, 2.7.1.56
   ATP + D-Tagatose 6-phosphate ⇌ ADP + H+ + D-Tagatose 1,6-biphosphate  (cytosol)
   Genes: H744_RS20020 or H744_RS11220

2. D-tagatose 1,6-bisphosphate D-glyceraldehyde-3-phosphate-lyase (glycerone-phosphate-forming), EC 4.1.2.40
   D-Tagatose 1,6-biphosphate ⇌ Glycerone-phosphate + Glyceraldehyde3-phosphate  (cytosol)
   Genes: H744_RS17760

3. 2-dehydro-3-deoxy-D-galactonate-6-phosphate D-glyceraldehyde-3-phosphate-lyase (pyruvate-forming), EC 4.1.2.21, 4.1.2.55
   2-Dehydro-3-deoxy-D-galactonate 6-phosphate ⇌ Pyruvate + Glyceraldehyde3-phosphate  (cytosol)
   Genes: H744_RS01530

4. UDPglucose 4-epimerase, EC 5.1.3.2
   UDP-glucose ⇌ UDP-galactose  (cytosol)
   Genes: H744_RS23260 and H744_RS02320 and H744_RS04270 and H744_RS20675

5. UTP:alpha-D-galactose-1-phosphate uridylyltransferase, EC 2.7.7.10
   UTP + D-Galactose 1-phosphate ⇌ PPi + UDP-galactose  (cytosol)
   Genes: H744_RS20670 and H744_RS02300

6. ATP:2-dehydro-3-deoxy-galactonokinase, EC 2.7.1.178, 2.7.1.58
   ATP + 2-Dehydro-3-deoxy-D-galactonate ⇌ ADP + H+ + 2-Dehydro-3-deoxy-D-galactonate 6-phosphate  (cytosol)
   Genes: H744_RS01525

7. a-galactosidase (stachyose), EC 3.2.1.22
   H2O + Stachyose → Galactose + Melitose  (cytosol)
   Genes: H744_RS07005 and H744_RS20465

8. melibiose galactohydrolase, EC 3.2.1.22
   H2O + Melibiose ⇌ D-Glucose + Galactose  (cytosol)
   Genes: H744_RS07005 and H744_RS20465

9. ATP:D-galactose 1-phosphotransferase, EC 2.7.1.6
   ATP + Galactose ⇌ ADP + H+ + D-Galactose 1-phosphate  (cytosol)
   Genes: H744_RS20665

10. Raffinose galactohydrolase, EC 3.2.1.22
   H2O + Melitose → Sucrose + Galactose  (cytosol)
   Genes: H744_RS07005 and H744_RS20465

11. Raffinose fructohydrolase, EC 3.2.1.26
   H2O + Melitose → D-Fructose + Melibiose  (cytosol)
   Genes: H744_RS07535

12. rxn03838, EC 3.2.1.22
   H2O + Manninotriose → Galactose + Melibiose  (cytosol)
   Genes: H744_RS07005 and H744_RS20465

Genes: H744_RS20020, H744_RS11220, H744_RS23260, H744_RS02320, H744_RS04270, H744_RS20675, H744_RS01525, H744_RS17760, H744_RS07005, H744_RS20465, H744_RS20670, H744_RS02300, H744_RS07535, H744_RS01530, H744_RS20665

Subsystem: Galactose metabolism